mycolyl-arabinogalactan-peptidoglycan complex biosynthesis in an organism or community that the file does not name
Subsystem of L_lactis_310 (DriesClose/Validation-PaRMMoSaHN), a genome-scale metabolic model of an organism or community that the file does not name. It holds 4 reactions and 3 genes.

1. UDPglucose 4-epimerase (rxn00214_c0), EC 5.1.3.2
   UDP-glucose <=> UDP-galactose  (cytosol)
   Genes: MAHDIM_11410
   MetaNetX MNXR105057

2. UDP-D-galactopyranose furanomutase (rxn00358_c0), EC 5.4.99.9
   UDP-galactose <=> UDP-D-galacto-1,4-furanose  (cytosol)
   Genes: MAHDIM_01715
   KEGG R00505; MetaNetX MNXR105058

3. UDP-N-acetyl-D-glucosamine 4-epimerase (rxn00295_c0), EC 5.1.3.2
   UDP-N-acetylglucosamine <=> UDP-N-acetyl-D-galactosamine  (cytosol)
   Genes: MAHDIM_01670 or MAHDIM_11410
   KEGG R00418; MetaNetX MNXR105027

4. dTDPglucose 4-epimerase (rxn02138_c0), EC 5.1.3.2
   dTDPglucose <=> dTDP-galactose  (cytosol)
   Genes: MAHDIM_11410
   KEGG R02984; MetaNetX MNXR107867